Transport, extracellular in Pseudomonas aeruginosa PAO1
Subsystem of pair8_60-340GAP (csiro/PLUM), a genome-scale metabolic model of Pseudomonas aeruginosa PAO1. It holds 14 reactions and 18 genes.
The model file names no subsystems; reactions are grouped by the subsystem or pathway that their identifiers have in BiGG, VMH, KEGG or MetaCyc, so a group may be only a fragment of its pathway.

reaction | equation | compartment | EC | gene rule | PMID
ASPt6: L-aspartate transport in via proton symport | L-Aspartate [extracellular] + H+ [extracellular] <=> L-Aspartate [cytosol] + H+ [cytosol] | several | - | gltP | -
CHLt2: choline transport in via proton symport | Choline [extracellular] + H+ [extracellular] => Choline [cytosol] + H+ [cytosol] | several | - | PA5291 or betT1 or PA3933 | -
CO2t: CO2 transport out via diffusion | CO2 [extracellular] <=> CO2 [cytosol] | several | - | - | -
COBALTt: cobalt transport out via antiport | Co2+ [cytosol] + H+ [extracellular] => Co2+ [extracellular] + H+ [cytosol] | several | - | czcA and czcB and czcC | -
GCALDt: Glycoaldehydye reversible transport | Glycolaldehyde [extracellular] <=> Glycolaldehyde [cytosol] | several | - | - | -
GLUt2: L-glutamate transport in via proton symport | L-Glutamate [extracellular] + H+ [extracellular] => L-Glutamate [cytosol] + H+ [cytosol] | several | - | gltS | -
GLUt6: L-glutamate transport in/out via proton symporter | L-Glutamate [extracellular] + H+ [extracellular] <=> L-Glutamate [cytosol] + H+ [cytosol] | several | - | gltP | -
ILEt2: L-isoleucine transport in via proton symport | H+ [extracellular] + L-Isoleucine [extracellular] => H+ [cytosol] + L-Isoleucine [cytosol] | several | - | braZ | -
MALt2: L-malate transport in via proton symport | H+ [extracellular] + L-Malate [extracellular] => H+ [cytosol] + L-Malate [cytosol] | several | - | (PA0886 and PA0884 and PA0885) or dctA or (PA5169 and PA5167 and PA5168) or PA0119 | -
N2t: nitrogen transport diffusion | N2 [cytosol] <=> N2 [extracellular] | several | - | - | -
O2t: O2 transport in via diffusion | O2 [extracellular] <=> O2 [cytosol] | several | - | - | -
PYRt2: pyruvate reversible transport via proton symport | H+ [extracellular] + Pyruvate [extracellular] <=> H+ [cytosol] + Pyruvate [cytosol] | several | - | - | -
SUCCt2_2: succinate transport via proton symport (2 H) | 2 H+ [extracellular] + Succinate [extracellular] => 2 H+ [cytosol] + Succinate [cytosol] | several | - | (PA0886 and PA0884 and PA0885) or (PA5169 and PA5167 and PA5168) | -
UREA2t2: urea reversible transport via proton symport (2 H+) | 2 H+ [extracellular] + Urea [extracellular] <=> 2 H+ [cytosol] + Urea [cytosol] | several | - | PA1497 | -

Genes: gltP, PA5291, betT1, PA3933, czcA, czcB, czcC, gltS, braZ, PA0886, PA0884, PA0885, dctA, PA5169, PA5167, PA5168, PA0119, PA1497